A KEGG organism pathway
Organism: Staphylococcus aureus subsp. aureus Z172 (MRSA/VISA) (Prokaryotes > Bacteria > Bacilli > Staphylococcus)
Genes are placed on KEGG's reference pathway by orthology. The organism may not use every step.

Genes
  mutS (SAZ172_1299): DNA mismatch repair protein MutS [K03555]
  SAZ172_1143: Recombination inhibitory protein MutS2 [K07456]
  mutL (SAZ172_1300): DNA mismatch repair protein MutL [K03572]
  SAZ172_0418: ATP-dependent DNA helicase UvrD/PcrA [K03657; EC 5.6.2.4]
  pcrA (SAZ172_1917): ATP-dependent DNA helicase UvrD/PcrA [K03657; EC 5.6.2.4]
  SAZ172_1538: Exodeoxyribonuclease VII large subunit [K03601; EC 3.1.11.6]
  SAZ172_1537: Exodeoxyribonuclease VII small subunit [K03602; EC 3.1.11.6]
  recJ (SAZ172_1648): Single-stranded-DNA-specific exonuclease RecJ [K07462; EC 3.1.-.-]
  SAZ172_2130: Single-stranded-DNA-specific exonuclease RecJ [K07462; EC 3.1.-.-]
  ssb (SAZ172_0368): Single-stranded DNA-binding protein [K03111]
  SAZ172_1081: Single-stranded DNA-binding protein [K03111]
  SAZ172_1997: Single-stranded DNA-binding protein [K03111]
  SAZ172_2201: Single-stranded DNA-binding protein [K03111]
  dnaE (SAZ172_1716): DNA polymerase III alpha subunit [K02337; EC 2.7.7.7]
  SAZ172_2080: DNA polymerase III alpha subunit [K02337; EC 2.7.7.7]
  SAZ172_2081: DNA polymerase III alpha subunit [K02337; EC 2.7.7.7]
  polC (SAZ172_1268): DNA polymerase III polC-type [K03763; EC 2.7.7.7]
  dnaN (SAZ172_0002): DNA polymerase III beta subunit [K02338; EC 2.7.7.7]
  dnaX (SAZ172_0479): DNA polymerase III subunits gamma and tau [K02343; EC 2.7.7.7]
  SAZ172_1599: DNA polymerase III delta subunit [K02340; EC 2.7.7.7]
  holB (SAZ172_0485): DNA polymerase III delta prime subunit [K02341; EC 2.7.7.7]
  SAZ172_1905: DNA polymerase III polC-type [K02342; EC 2.7.7.7]
  lig (SAZ172_1916): DNA ligase [K01972; EC 6.5.1.2]

Name of this pathway: Mismatch repair - Staphylococcus aureus subsp. aureus Z172 (MRSA/VISA)
KEGG pathway sauz03430
Class: Genetic Information Processing > Replication and repair
